One subsystem of SRR9205757.asm1 (Gibbons-Lab/2021_microbiome_course_data), a genome-scale metabolic model of an organism or community that the file does not name: 11 reactions and 7 genes.
The model file names no subsystems; reactions are grouped by the subsystem or pathway that their identifiers have in BiGG, VMH, KEGG or MetaCyc, so a group may be only a fragment of its pathway.

reaction | equation | compartment | EC | gene rule | PMID
DGTP:pyruvate 2-O-phosphotransferase, cytosol | DGDP + H+ + Phosphoenolpyruvate → DGTP + Pyruvate | cytosol | 2.7.1.40 | k141_33_238 | -
ANTDR | ATP + Reduced FMN → DATP + FMN C17H19N4O9P + H2O | cytosol | - | k141_142_28 | -
AP3S | ADP + ATP + 4 H+ → P1,P3-Bis(5-adenosyl) triphosphate + Diphosphate | cytosol | - | k141_266_284 | -
TPHAP | H2O + P1,P3-Bis(5-adenosyl) triphosphate → ADP + AMP + 5 H+ | cytosol | - | - | -
ATAH_1 | Allantoate + H2O ⇌ (-)-Ureidoglycolate + Urea | cytosol | - | - | -
Deoxyguanosine kinase | ATP + Deoxyguanosine → ADP + DGMP + H+ | cytosol | 2.7.1.113, 2.7.1.145, 2.7.1.74 | k141_142_12 | -
GDPDPKE | ATP + GTP + 6 H+ → AMP + PppGpp | cytosol | - | k141_86_184 | -
PPGPPDPE | H2O + PppGpp → GTP + 7 H+ + Diphosphate | cytosol | - | k141_86_184 | -
Nucleoside diphosphate kinase  ATPIDP | ATP + IDP ⇌ ADP + ITP | cytosol | 2.7.4.6 | k141_282_58 or k141_86_90 | -
RNTR2_2 | Reduced FMN + GTP → DGTP + FMN C17H19N4O9P + H2O | cytosol | - | k141_142_28 | -
DATP:pyruvate O2-phosphotransferase Purine metabolism EC:2.7.1.40 | DADP + H+ + Phosphoenolpyruvate → DATP + Pyruvate | cytosol | 2.7.1.40 | k141_33_238 | -

Genes: k141_33_238, k141_142_28, k141_266_284, k141_142_12, k141_86_184, k141_282_58, k141_86_90

Subsystem: Purine metabolism